Glycine, serine and threonine metabolism in an organism or community that the file does not name
Subsystem of SRR9275132.asm1 (Gibbons-Lab/2021_microbiome_course_data), a genome-scale metabolic model of an organism or community that the file does not name. It holds 9 reactions and 10 genes.
The model file names no subsystems; reactions are grouped by the subsystem or pathway that their identifiers have in BiGG, VMH, KEGG or MetaCyc, so a group may be only a fragment of its pathway.

- Choline + NADP+ -> Betaine aldehyde + H+ + NADPH in the cytosol. CHOLD3, encoded by k141_238_72.
- Betaine aldehyde + H2O + NAD+ -> Glycine betaine + 2 H+ + NADH in the cytosol. Betaine-aldehyde dehydrogenase (EC 1.2.1.8), encoded by k141_847_121.
- L-2,4-Diaminobutanoate + 2-Oxoglutarate + H+ -> L-Aspartate 4-semialdehyde + L-Glutamate in the cytosol. DABAAT (EC 2.6.1.76), encoded by k141_310_55.
- Glycine + H+ + Lipoylprotein S2X -> S Aminomethyldihydrolipoylprotein CH6NS2X + CO2 in the cytosol. Glycine-cleavage complex (EC 1.4.4.2), encoded by k141_199_64 or (k141_199_64 and k141_606_59) or (k141_199_64 and k141_518_15 and k141_761_4).
- 2-Oxobutanoate + CoA + NAD+ -> CO2 + NADH + Propanoyl-CoA in the cytosol. 2-Oxobutanoate dehydrogenase, cytosolic, encoded by k141_761_4.
- L-Serine -> 2-aminoprop-2-enoate + H2O + H+ in the cytosol. SERDA, encoded by k141_554_142.
- 2-aminoprop-2-enoate + H2O + H+ -> Ammonium + Pyruvate in the cytosol. APDH, no gene assigned.
- L-Serine <-> D-Serine in the cytosol. Serine racemase (EC 5.1.1.10, 5.1.1.18), encoded by k141_847_98.
- L-Serine -> H+ + Ammonia + Pyruvate in the cytosol. L-serine ammonia-lyase (EC 4.3.1.15, 4.3.1.17, 4.3.1.19), encoded by k141_779_1.